One subsystem of Automatically generated from KEGG database (eljungqvist/eciGEL), a genome-scale metabolic model of an organism or community that the file does not name: 36 reactions and 29 genes.

- 2 5-Aminolevulinate -> 2 H2O + H+ + Porphobilinogen in the cytosol. 5-aminolevulinate hydro-lyase (adding 5-aminolevulinate and cyclizing; porphobilinogen-forming) (EC 4.2.1.24), encoded by IB49_05095. Included by getKEGGModelForOrganism (using HMMs)
- H2O + 4 Porphobilinogen -> 4 Ammonia + 4 H+ + Hydroxymethylbilane in the cytosol. porphobilinogen:(4-[2-carboxyethyl]-3-[carboxymethyl]pyrrol-2-yl)methyltransferase (hydrolysing); (EC 2.5.1.61), encoded by IB49_05105. Included by getKEGGModelForOrganism (using HMMs)
- Hydroxymethylbilane <-> H2O + Uroporphyrinogen III in the cytosol. Hydroxymethylbilane hydro-lyase(cyclizing) (EC 4.2.1.75), encoded by IB49_05100 or IB49_12590 or IB49_01175. Included by getKEGGModelForOrganism (using HMMs)
- 2 S-Adenosyl-L-methionine + Uroporphyrinogen III <-> 2 S-Adenosyl-L-homocysteine + H+ + Precorrin 2 in the cytosol. S-adenosyl-L-methionine:uroporphyrin-III C-methyltransferase (EC 2.1.1.107), encoded by IB49_12590 or IB49_00975. Included by getKEGGModelForOrganism (using HMMs)
- S-Adenosyl-L-methionine + Precorrin 2 <-> S-Adenosyl-L-homocysteine + H+ + Precorrin 3A in the cytosol. S-adenosyl-L-methionine:precorrin-4 C20-methyltransferase (EC 2.1.1.130), encoded by IB49_01005. Included by getKEGGModelForOrganism (using HMMs)
- S-Adenosyl-L-methionine + Precorrin 4 <-> S-Adenosyl-L-homocysteine + H+ + Precorrin 5 in the cytosol. S-adenosyl-L-methionine:precorrin-4 C11 methyltransferase (EC 2.1.1.133), encoded by IB49_12590. Included by getKEGGModelForOrganism (using HMMs)
- S-Adenosyl-L-methionine + Cobalt-sirohydrochlorin <-> S-Adenosyl-L-homocysteine + H+ + Cobalt-factor III in the cytosol. S-adenosyl-L-methionine:cobalt-factor-II C20-methyltransferase (EC 2.1.1.151), encoded by IB49_01005. Included by getKEGGModelForOrganism (using HMMs)
- S-Adenosyl-L-methionine + Cobalt-precorrin 5B <-> S-Adenosyl-L-homocysteine + Cobalt-precorrin 6 in the cytosol. S-adenosyl-L-methionine:cobalt-precorrin-5B (C1)-methyltransferase (EC 2.1.1.195), encoded by IB49_01015. Included by getKEGGModelForOrganism (using HMMs)
- NAD+ + Precorrin 2 <-> NADH + 2 H+ + Sirohydrochlorin in the cytosol. S-Adenosyl-L-methionine:uroporphyrin-III C-methyltransferase (EC 1.3.1.76), encoded by IB49_12590. Included by getKEGGModelForOrganism (using HMMs)
- 2 H+ + Siroheme <-> Sirohydrochlorin + Fe2+ in the cytosol. S-Adenosyl-L-methionine:uroporphyrin-III C-methyltransferase (EC 4.99.1.4), encoded by IB49_12590 or IB49_01030 or IB49_12585. Included by getKEGGModelForOrganism (using HMMs)
- Protoporphyrin + Fe2+ <-> Heme + 2 H+ in the cytosol. protoheme ferro-lyase (protoporphyrin-forming) (EC 4.99.1.1), encoded by IB49_13585. Included by getKEGGModelForOrganism (using HMMs)
- H2O + Heme + trans,trans-Farnesyl diphosphate <-> Diphosphate + Heme O in the cytosol. (2E,6E)-farnesyl-diphosphate:protoheme IX farnesyltranstransferase (EC 2.5.1.141), encoded by IB49_15685. Included by getKEGGModelForOrganism (using HMMs)
- 2 H+ + Fe-coproporphyrin III <-> Coproporphyrin III + Fe2+ in the cytosol. Fe-coproporphyrin-III ferro-lyase (coproporphyrin-III-forming) (EC 4.99.1.9), encoded by IB49_13585. Included by getKEGGModelForOrganism (using HMMs)
- 3 Oxygen + Coproporphyrinogen III <-> 3 Hydrogen peroxide + Coproporphyrin III in the cytosol. coproporphyrinogen-III:oxygen oxidoreductase (coproporphyrin-forming) (EC 1.3.3.15), encoded by IB49_13590. Included by getKEGGModelForOrganism (using HMMs)
- 4 H+ + Uroporphyrinogen III -> 4 CO2 + Coproporphyrinogen III in the cytosol. Uroporphyrinogen-III carboxy-lyase (EC 4.1.1.37), encoded by IB49_13580. Included by getKEGGModelForOrganism (using HMMs)
- 2 S-Adenosyl-L-methionine + Coproporphyrinogen III -> 2 CO2 + 2 L-Methionine + Protoporphyrinogen IX + 2 5'-Deoxyadenosine in the cytosol. coproporphyrinogen-III:S-adenosyl-L-methionine oxidoreductase(decarboxylating) (EC 1.3.98.3), encoded by IB49_04340. Included by getKEGGModelForOrganism (using HMMs)
- H2O + S-Adenosyl-L-methionine + Magnesium protoporphyrin monomethyl ester <-> L-Methionine + H+ + 5'-Deoxyadenosine + 13(1)-Hydroxy-magnesium-protoporphyrin IX 13-monomethyl ester in the cytosol. magnesium-protoporphyrin-IX 13-monomethyl ester,S-adenosyl-L-methionine:H2O oxidoreductase (hydroxylating) (EC 1.21.98.3), encoded by IB49_14990. Included by getKEGGModelForOrganism (using HMMs)
- S-Adenosyl-L-methionine + 13(1)-Hydroxy-magnesium-protoporphyrin IX 13-monomethyl ester <-> L-Methionine + 3 H+ + 5'-Deoxyadenosine + 13(1)-Oxo-magnesium-protoporphyrin IX 13-monomethyl ester in the cytosol. magnesium-protoporphyrin-IX 13-monomethyl ester,S-adenosyl-L-methionine:H2O oxidoreductase (hydroxylating) (EC 1.21.98.3), encoded by IB49_14990. Included by getKEGGModelForOrganism (using HMMs)
- S-Adenosyl-L-methionine + 13(1)-Oxo-magnesium-protoporphyrin IX 13-monomethyl ester <-> L-Methionine + 2 H+ + 5'-Deoxyadenosine + Divinylprotochlorophyllide in the cytosol. magnesium-protoporphyrin-IX 13-monomethyl ester,S-adenosyl-L-methionine:H2O oxidoreductase (hydroxylating) (EC 1.21.98.3), encoded by IB49_14990. Included by getKEGGModelForOrganism (using HMMs)
- 3 Oxygen + Protoporphyrinogen IX <-> 3 Hydrogen peroxide + Protoporphyrin in the cytosol. protoporphyrinogen-IX:oxygen oxidoreductase (EC 1.3.3.4), encoded by IB49_13590. Included by getKEGGModelForOrganism (using HMMs)
- 2 H2O + 4 Fe3+ -> Oxygen + 4 H+ + 4 Fe2+ in the cytosol. Fe(II):oxygen oxidoreductase; (EC 1.16.3.1), encoded by IB49_14805. Included by getKEGGModelForOrganism (using HMMs)
- ATP + Cob(I)alamin <-> Cobamide coenzyme + Triphosphate in the cytosol. ATP:cob(I)alamin Co-beta-adenosyltransferase (EC 2.5.1.17), encoded by IB49_03055 or IB49_00970. Included by getKEGGModelForOrganism (using HMMs)
- H+ + GMP + Cobamide coenzyme <-> alpha-Ribazole + Adenosine-GDP-cobinamide in the cytosol. Adenosylcobalamin 5'-phosphate synthase (EC 2.7.8.26), encoded by IB49_03070. Included by getKEGGModelForOrganism (using HMMs)
- 5-Aminolevulinate <-> (S)-4-Amino-5-oxopentanoate in the cytosol. (S)-4-Amino-5-oxopentanoate 4,5-aminomutase (EC 5.4.3.8), encoded by IB49_05090. Included by getKEGGModelForOrganism (using HMMs)
- Oxygen + 2 Bilirubin -> 2 H2O + 2 Biliverdin in the cytosol. Bilirubin:oxygen oxidoreductase (EC 1.3.3.5), encoded by IB49_14805. Included by getKEGGModelForOrganism (using HMMs)
- Nicotinate D-ribonucleotide + Dimethylbenzimidazole -> H+ + Nicotinate + N1-(5-Phospho-alpha-D-ribosyl)-5,6-dimethylbenzimidazole in the cytosol. Nicotinate-nucleotide:dimethylbenzimidazole phospho-D-ribosyltransferase (EC 2.4.2.21), encoded by IB49_00980. Included by getKEGGModelForOrganism (using HMMs)
- 4 H+ + Uroporphyrinogen I -> 4 CO2 + Coproporphyrinogen I in the cytosol. Uroporphyrinogen I carboxy-lyase (EC 4.1.1.37), encoded by IB49_13580. Included by getKEGGModelForOrganism (using HMMs)
- 2 S-Adenosyl-L-methionine + Precorrin 6Y -> CO2 + 2 S-Adenosyl-L-homocysteine + H+ + Precorrin 8X in the cytosol. S-Adenosyl-L-methionine:1-precorrin-6Y C5,15-methyltransferase (C-12-decarboxylating) (EC 2.1.1.132), encoded by IB49_01010. Included by getKEGGModelForOrganism (using HMMs)
- H+ + Precorrin 8X <-> Hydrogenobyrinate in the cytosol. precorrin 8X 11,12-methylmutase (EC 5.4.99.61), encoded by IB49_01020. Included by getKEGGModelForOrganism (using HMMs)
- 2 H2O + 2 ATP + 2 L-Glutamine + Hydrogenobyrinate <-> 2 ADP + 2 Orthophosphate + 2 L-Glutamate + 2 H+ + Hydrogenobyrinate a,c diamide in the cytosol. Hydrogenobyrinate  <=> Hydrogenobyrinate a,c diamide (EC 6.3.5.9), encoded by IB49_00990. Included by getKEGGModelForOrganism (using HMMs)
- 2 H2O + 2 ATP + 2 L-Glutamine + Nickel-sirohydrochlorin <-> 2 ADP + 2 Orthophosphate + 2 L-Glutamate + Nickel-sirohydrochlorin a,c-diamide in the cytosol. Ni-sirohydrochlorin:L-glutamine amido-ligase (ADP-forming) (EC 6.3.5.12), encoded by IB49_00990. Included by getKEGGModelForOrganism (using HMMs)
- Cobalt-precorrin 8 <-> H+ + Cobyrinate in the cytosol. precorrin-8 11,12-methylmutase (EC 5.4.99.60), encoded by IB49_01020. Included by getKEGGModelForOrganism (using HMMs)
- H+ + L-Threonine O-3-phosphate -> CO2 + D-1-Aminopropan-2-ol O-phosphate in the cytosol. L-threonine-O-3-phosphate carboxy-lyase (EC 4.1.1.81), encoded by IB49_03080. Included by getKEGGModelForOrganism (using HMMs)
- ATP + (R)-1-Aminopropan-2-ol + Adenosyl cobyrinate hexaamide <-> ADP + Orthophosphate + Adenosyl cobinamide in the cytosol. adenosylcobyric acid:(R)-1-aminopropan-2-ol ligase (ADP-forming) (EC 6.3.1.10), encoded by IB49_03085. Included by getKEGGModelForOrganism (using HMMs)
- H2O + Cobalt-precorrin 5A <-> H+ + Acetaldehyde + Cobalt-precorrin 5B in the cytosol. cobalt-precorrin 5A acylhydrolase (EC 3.7.1.12), encoded by IB49_00995. Included by getKEGGModelForOrganism (using HMMs)
- 2 Hydrogen peroxide + 2 H+ + Fe-coproporphyrin III -> 4 H2O + 2 CO2 + Heme in the cytosol. R11522 (EC 1.11.1.-), encoded by IB49_09650. Included by getKEGGModelForOrganism (using HMMs)

Genes: IB49_05095, IB49_14805, IB49_05105, IB49_13585, IB49_03055, IB49_00970, IB49_05090, IB49_12590, IB49_01030, IB49_12585, IB49_05100, IB49_01175, IB49_00975, IB49_13580, IB49_13590, IB49_01005, IB49_00980, IB49_01010, IB49_01020, IB49_03070, IB49_00990, IB49_14990, IB49_03080, IB49_04340, IB49_03085, IB49_15685, IB49_00995, IB49_01015, IB49_09650

Subsystem: Porphyrin and chlorophyll metabolism